# Chloroalkane and chloroalkene degradation - Streptococcus pyogenes MGAS10750 (serotype M4)
KEGG pathway spi00625
Organism: Streptococcus pyogenes MGAS10750 (serotype M4) (Prokaryotes > Bacteria > Bacilli > Streptococcus)
The steps and any description are KEGG's general ones. This genome's genes are matched to them by orthology.
Class: Metabolism > Xenobiotics biodegradation and metabolism

Reactions:
  trans-3-Chloro-2-propene-1-ol => trans-3-Chloroallyl aldehyde. trans-3-Chloro-2-propene-1-ol + NAD+ <=> trans-3-Chloroallyl aldehyde + NADH + H+ (R05233, EC 1.1.1.1). Catalysed by acetaldehyde dehydrogenase / alcohol dehydrogenase: MGAS10750_Spy0041; alcohol dehydrogenase, propanol-preferring: adhA (MGAS10750_Spy0042).
  cis-3-Chloro-2-propene-1-ol => cis-3-Chloroallyl aldehyde. cis-3-Chloro-2-propene-1-ol + NAD+ <=> cis-3-Chloroallyl aldehyde + NADH + H+ (R05234, EC 1.1.1.1). Catalysed by acetaldehyde dehydrogenase / alcohol dehydrogenase: MGAS10750_Spy0041; alcohol dehydrogenase, propanol-preferring: adhA.
